AGORA2 Ruminococcus bicirculans ERR2221172: Cholesterol metabolism
Organism: Ruminococcus bicirculans ERR2221172
3 reactions and 2 genes.

1. Dimethylallyltranstransferase (DMATT), EC 2.5.1.1
   Dimethylallyl diphosphate + Isopentenyl diphosphate => Geranyl diphosphate + Diphosphate  (cytosol)
   Genes: ERR2221172.contigs.RAST.CDS.2401 and unknown genes

2. Geranyltranstransferase (GRTT), EC 2.5.1.10
   Geranyl diphosphate + Isopentenyl diphosphate => Farnesyl diphosphate + Diphosphate  (cytosol)
   Genes: unknown gene and ERR2221172.contigs.RAST.CDS.2401 and unknown genes

3. Farnesyltranstransferase (Trans, Trans, Cis-Geranylgeranyl Diphosphate-Generating) (FT), EC 2.5.1.-
   Farnesyl diphosphate + Isopentenyl diphosphate => Diphosphate + trans,trans,cis-Geranylgeranyl diphosphate  (cytosol)
   Genes: ERR2221172.contigs.RAST.CDS.2136